Methylocystis_spSB2 (SergioBordel/ModelsMethanotrophs): Histidine metabolism
Organism: an organism or community that the file does not name
16 reactions and 14 genes.
The model file names no subsystems; reactions are grouped by the subsystem or pathway that their identifiers have in BiGG, VMH, KEGG or MetaCyc, so a group may be only a fragment of its pathway.

- 2-Oxoglutarate + L-histidinol-phosphate ⇌ L-Glutamate + imidazole acetol-phosphate in the cytosol_0. 5-Amino-2-oxopentanoate:2-oxoglutarate aminotransferase (EC 2.6.1.9), no gene assigned.
- H2O + N-Formyl-L-glutamate ⇌ L-Glutamate + Formate in the cytosol_0. N-Formyl-L-glutamate amidohydrolase (EC 3.5.1.68), no gene assigned.
- L-Glutamate + Formamide → H2O + N-Formimino-L-glutamate in the cytosol_0. N-Formimino-L-glutamate formiminohydrolase (EC 3.5.3.8), encoded by 6666666.375241.peg.928.
- L-Glutamate + 5-Formiminotetrahydrofolate ⇌ Tetrahydrofolate + N-Formimino-L-glutamate in the cytosol_0. 5-Formiminotetrahydrofolate:L-glutamate N-formiminotransferase (EC 2.1.2.5), no gene assigned.
- H2O + N-Formyl-L-aspartate ⇌ L-Aspartate + Formate in the cytosol_0. N-Formyl-L-aspartate amidohydrolase (EC 3.5.1.15, 3.5.1.8), encoded by 6666666.375241.peg.1172.
- ATP + PRPP → PPi + H+ + Phosphoribosyl-ATP in the cytosol_0. 1 5 phospho D ribosyl ATP diphosphate phospho alpha D ribosyl transferase (EC 2.4.2.17), encoded by 6666666.375241.peg.3641.
- H2O + Phosphoribosyl-ATP → PPi + 2 H+ + Phosphoribosyl-AMP in the cytosol_0. Phosphoribosyl-ATP pyrophosphohydrolase (EC 3.6.1.31), encoded by 6666666.375241.peg.3805 or 6666666.375241.peg.3412.
- H2O + Phosphoribosyl-AMP ⇌ phosphoribosylformiminoaicar-phosphate in the cytosol_0. 1-(5-phospho-D-ribosyl)-AMP 1,6-hydrolase (EC 3.5.4.19), no gene assigned.
- H+ + phosphoribosylformiminoaicar-phosphate ⇌ phosphoribulosylformimino-AICAR-phosphate in the cytosol_0. N 5 Phospho D ribosylformimino 5 amino 1 5 phospho D ribosyl 4 imidazolecarboxamide ketol isomerase (EC 5.3.1.16), encoded by 6666666.375241.peg.1102.
- L-Glutamine + phosphoribulosylformimino-AICAR-phosphate → L-Glutamate + 2 H+ + D-erythro-imidazol-glycerol-phosphate + AICAR in the cytosol_0. Imidazole-glycerol-3-phosphate synthase (EC 2.4.2.-, 4.1.3.-, 4.3.2.10), encoded by 6666666.375241.peg.1103.
- D-erythro-imidazol-glycerol-phosphate → H2O + imidazole acetol-phosphate in the cytosol_0. D-erythro-1-(Imidazol-4-yl)glycerol 3-phosphate hydro-lyase (EC 4.2.1.19), encoded by 6666666.375241.peg.1105.
- H2O + L-histidinol-phosphate → Phosphate + L-Histidinol in the cytosol_0. L-Histidinol-phosphate phosphohydrolase (EC 3.1.3.15), encoded by 6666666.375241.peg.1801.
- NAD + L-Histidinol ⇌ NADH + H+ + L-Histidinal in the cytosol_0. L-Histidinol:NAD+ oxidoreductase (EC 1.1.1.23), encoded by 6666666.375241.peg.652.
- H2O + NAD + L-Histidinal → NADH + 2 H+ + L-Histidine in the cytosol_0. L-Histidinal:NAD+ oxidoreductase (EC 1.1.1.23), encoded by 6666666.375241.peg.652.
- H+ + L-Histidine ⇌ CO2 + Histamine in the cytosol_0. L histidine carboxy lyase histamine forming (EC 4.1.1.22, 4.1.1.28), encoded by 6666666.375241.peg.3064 or 6666666.375241.peg.914 or 6666666.375241.peg.3558 or 6666666.375241.peg.3064 or 6666666.375241.peg.914 or 6666666.375241.peg.3558.
- H2O + NAD + Imidazole acetaldehyde → NADH + 2 H+ + 4-Imidazoleacetate in the cytosol_0. Imidazole acetaldehyde:NAD+ oxidoreductase (EC 1.2.1.3), encoded by 6666666.375241.peg.2783.